One subsystem of AGORA 1.03 Brochothrix thermosphacta DSM 20171 = FSL F6-1036, a genome-scale metabolic model of Brochothrix thermosphacta DSM 20171 = FSL F6-1036: 18 reactions and 3 genes.

- L-alanyl-L-aspartate + H2O <=> L-alanine + L-aspartate(1-) in the cytosol. Hydrolysis of L-alanyl-L-aspartate, encoded by (g.240107.CDS.68 or g.240107.CDS.177) or g.240107.CDS.892.
- L-alanyl-L-glutamine + H2O <=> L-alanine + L-glutamine in the cytosol. Hydrolysis of L-alanyl-L-glutamine, encoded by (g.240107.CDS.177 or g.240107.CDS.68) or g.240107.CDS.892.
- L-alanyl-L-glutamate + H2O <=> L-alanine + L-glutamate(1-) in the cytosol. Hydrolysis of L-alanyl-L-glutamate, encoded by (g.240107.CDS.68 or g.240107.CDS.177) or g.240107.CDS.892.
- L-alanylglycine + H2O <=> L-alanine + Glycine in the cytosol. Hydrolysis of L-alanylglycine, encoded by (g.240107.CDS.68 or g.240107.CDS.177) or g.240107.CDS.892.
- L-alanyl-L-histidine + H2O <=> L-alanine + L-histidine in the cytosol. Hydrolysis of L-alanyl-L-histidine, encoded by (g.240107.CDS.177 or g.240107.CDS.68) or g.240107.CDS.892.
- L-alanyl-L-leucine + H2O <=> L-alanine + L-leucine in the cytosol. Hydrolysis of L-alanyl-L-leucine, encoded by (g.240107.CDS.68 or g.240107.CDS.177) or g.240107.CDS.892.
- L-alanyl-L-threonine + H2O <=> L-alanine + L-threonine in the cytosol. Hydrolysis of L-alanyl-L-threonine, encoded by (g.240107.CDS.68 or g.240107.CDS.177) or g.240107.CDS.892.
- H2O + L-methionyl-L-alanine <=> L-alanine + L-methionine in the cytosol. Hydrolysis of L-methionyl-L-alanine, encoded by (g.240107.CDS.177 or g.240107.CDS.68) or g.240107.CDS.892.
- Glycyl-L-methionine + H2O <=> Glycine + L-methionine in the cytosol. Hydrolysis of Glycyl-L-methionine, encoded by (g.240107.CDS.68 or g.240107.CDS.177) or g.240107.CDS.892.
- Glycyl-L-asparagine + H2O <=> L-asparagine + Glycine in the cytosol. Hydrolysis of Glycyl-L-asparagine, encoded by (g.240107.CDS.68 or g.240107.CDS.177) or g.240107.CDS.892.
- Glycyl-L-aspartate + H2O <=> L-aspartate(1-) + Glycine in the cytosol. Hydrolysis of Glycyl-L-aspartate, encoded by (g.240107.CDS.177 or g.240107.CDS.68) or g.240107.CDS.892.
- Glycyl-L-glutamine + H2O <=> L-glutamine + Glycine in the cytosol. Hydrolysis of Glycyl-L-glutamine, encoded by (g.240107.CDS.177 or g.240107.CDS.68) or g.240107.CDS.892.
- Glycyl-L-glutamate + H2O <=> L-glutamate(1-) + Glycine in the cytosol. Hydrolysis of Glycyl-L-glutamate, encoded by (g.240107.CDS.68 or g.240107.CDS.177) or g.240107.CDS.892.
- Glycylleucine + H2O <=> Glycine + L-leucine in the cytosol. Hydrolysis of Glycylleucine (EC 3.4.11.2), encoded by (g.240107.CDS.177 or g.240107.CDS.68) or g.240107.CDS.892.
- Glycylphenylalanine + H2O <=> Glycine + L-phenylalanine in the cytosol. Hydrolysis of Glycylphenylalanine (EC 3.4.11.2, 3.4.13), encoded by (g.240107.CDS.177 or g.240107.CDS.68) or g.240107.CDS.892.
- Glycylproline + H2O <=> Glycine + L-proline in the cytosol. Hydrolysis of Prolylglycine (EC 3.4.13.18), encoded by (g.240107.CDS.68 or g.240107.CDS.177) or g.240107.CDS.892.
- Glycyl-L-tyrosine + H2O <=> Glycine + L-tyrosine in the cytosol. Hydrolysis of Glycyl-L-tyrosine, encoded by (g.240107.CDS.177 or g.240107.CDS.68) or g.240107.CDS.892.
- Gly-Cys + H2O => L-cysteine + Glycine in the cytosol. Gly-Cys aminopeptidase, encoded by (g.240107.CDS.177 or g.240107.CDS.68) or g.240107.CDS.892.

Genes: g.240107.CDS.68, g.240107.CDS.177, g.240107.CDS.892

Subsystem: Peptide metabolism